KBase model GCF_000021945.1: Arginine and proline metabolism
Organism: Chloroflexus aggregans DSM 9485
22 reactions and 24 genes.
The model file names no subsystems; reactions are grouped by the subsystem or pathway that their identifiers have in BiGG, VMH, KEGG or MetaCyc, so a group may be only a fragment of its pathway.

1. N2-Acetyl-L-ornithine:2-oxoglutarate aminotransferase, EC 2.6.1.11
   2-Oxoglutarate + N-Acetylornithine <=> L-Glutamate + 2-Acetamido-5-oxopentanoate  (cytosol)
   Genes: CAGG_RS01075 and CAGG_RS09130

2. ATP:L-glutamate 5-phosphotransferase, EC 2.7.2.11
   ATP + L-Glutamate <=> ADP + L-Glutamyl 5-phosphate  (cytosol)
   Genes: CAGG_RS11300

3. L-glutamate-5-semialdehyde:NADP+ 5-oxidoreductase (phosphorylating), EC 1.2.1.41
   NADPH + H+ + L-Glutamyl 5-phosphate => NADP + Phosphate + L-Glutamate5-semialdehyde  (cytosol)
   Genes: CAGG_RS16655

4. L-glutamate 5-semialdehyde dehydratase (spontaneous)
   L-Glutamate5-semialdehyde => H2O + H+ + 1-Pyrroline-5-carboxylate  (cytosol)

5. L-Proline:NADP+ 5-oxidoreductase, EC 1.5.1.2
   NADP + L-Proline <=> NADPH + 2 H+ + 1-Pyrroline-5-carboxylate  (cytosol)
   Genes: CAGG_RS14705

6. L-Proline:NAD+ 5-oxidoreductase, EC 1.5.1.2
   NAD + L-Proline <=> NADH + 2 H+ + 1-Pyrroline-5-carboxylate  (cytosol)
   Genes: CAGG_RS14705

7. L-Glutamate 5-semialdehyde:NAD+ oxidoreductase, EC 1.2.1.88, 1.5.1.12
   H2O + NAD + L-Glutamate5-semialdehyde => NADH + L-Glutamate + 2 H+  (cytosol)
   Genes: CAGG_RS16580

8. Acetyl-CoA:L-glutamate N-acetyltransferase, EC 2.3.1.1
   Acetyl-CoA + L-Glutamate => CoA + H+ + N-Acetyl-L-glutamate  (cytosol)
   Genes: CAGG_RS01285 and CAGG_RS11540 and CAGG_RS01300

9. N2-Acetyl-L-ornithine:L-glutamate N-acetyltransferase, EC 2.3.1.35
   L-Glutamate + N-Acetylornithine <=> Ornithine + N-Acetyl-L-glutamate  (cytosol)
   Genes: CAGG_RS11540 and CAGG_RS01300

10. L-ornithine ammonia-lyase (cyclizing; L-proline-forming), EC 4.3.1.12
   Ornithine => NH3 + L-Proline  (cytosol)
   Genes: CAGG_RS05495

11. N2-Acetyl-L-ornithine amidohydrolase, EC 3.5.1.14, 3.5.1.16
   H2O + N-Acetylornithine <=> Acetate + Ornithine  (cytosol)
   Genes: CAGG_RS00135

12. Carbamoyl-phosphate:L-ornithine carbamoyltransferase, EC 2.1.3.3
   Ornithine + Carbamoylphosphate => Phosphate + H+ + Citrulline  (cytosol)
   Genes: CAGG_RS11625

13. L-ornithine carboxy-lyase (putrescine-forming), EC 4.1.1.17
   Ornithine + H+ => CO2 + Putrescine  (cytosol)

14. ATP:N-acetyl-L-glutamate 5-phosphotransferase, EC 2.7.2.8
   ATP + N-Acetyl-L-glutamate <=> ADP + n-acetylglutamyl-phosphate  (cytosol)
   Genes: CAGG_RS01700 and CAGG_RS09305

15. N-acetyl-L-glutamate-5-semialdehyde:NADP+ 5-oxidoreductase (phosphrylating), EC 1.2.1.38
   NADPH + H+ + n-acetylglutamyl-phosphate => NADP + Phosphate + 2-Acetamido-5-oxopentanoate  (cytosol)
   Genes: CAGG_RS17880 and CAGG_RS01335

16. 4-Guanidinobutanamide amidohydrolase, EC 3.5.1.4
   H2O + 4-Guanidinobutanamide => NH3 + 4-Guanidinobutanoate  (cytosol)
   Genes: CAGG_RS03495

17. L-arginine carboxy-lyase (agmatine-forming), EC 4.1.1.19
   L-Arginine + H+ => CO2 + Agmatine  (cytosol)
   Genes: CAGG_RS08810

18. Agmatine iminohydrolase, EC 3.5.3.12
   H2O + Agmatine => NH3 + N-Carbamoylputrescine  (cytosol)
   Genes: CAGG_RS03490

19. L-Arginine amidinohydrolase, EC 3.5.3.1
   H2O + L-Arginine => Ornithine + Urea  (cytosol)
   Genes: CAGG_RS04490

20. 4-Aminobutyraldehyde:NAD+ oxidoreductase, EC 1.2.1.3
   H2O + NADP + 4-Aminobutanal => NADPH + 2 H+ + GABA  (cytosol)
   Genes: CAGG_RS05045 and CAGG_RS11040

21. 4-aminobutanal:NAD+ 1-oxidoreductase, EC 1.2.1.-, 1.2.1.19, 1.2.1.3
   H2O + NAD + 4-Aminobutanal => NADH + 2 H+ + GABA  (cytosol)
   Genes: CAGG_RS05045 and CAGG_RS11040

22. Urea-1-carboxylate amidohydrolase, EC 3.5.1.54
   H2O + 3 H+ + Allophanate => 2 CO2 + 2 NH3  (cytosol)
   Genes: CAGG_RS09705 and CAGG_RS09700